Universal-model-MNXref-all (YunliEricHsieh/IMIC): Reactions with no subsystem (part 50 of 226)
Organism: an organism or community that the file does not name
64337 reactions.

13356. MNXR194143_c
   1-O-hexadecyl-sn-glycero-3-phosphocholine + 1-octadecanoyl-2-(5Z,8Z,11Z,14Z)-eicosatetraenoyl-sn-glycero-3-phosphoethanolamine <-> 1-O-hexadecyl-2-(5Z,8Z,11Z,14Z)-eicosatetraenoyl-sn-glycero-3-phosphocholine + 1-octadecanoyl-sn-glycero-3-phosphoethanolamine  (cytosol)

13357. MNXR142612_c
   Phosphatidylethanolamine (18:0/18:1(9Z)) + CoA <-> 1-octadecanoyl-sn-glycero-3-phosphoethanolamine + (9Z)-octadecenoyl-coa  (cytosol)

13358. MNXR142613_c
   Phosphatidylethanolamine (18:0/18:2(9Z,12Z)) + CoA <-> 1-octadecanoyl-sn-glycero-3-phosphoethanolamine + (9Z,12Z)-octadecadienoyl-CoA  (cytosol)

13359. MNXR142614_c
   Pinolenyl-coa + 1-octadecanoyl-sn-glycero-3-phosphoethanolamine <-> Phosphatidylethanolamine (18:0/18:3(5Z,9Z,12Z)) + CoA  (cytosol)

13360. MNXR143300_c
   Pinolenic acid (18:3(5Z,9Z,12Z)) + 1-octadecanoyl-sn-glycero-3-phosphoethanolamine <-> Phosphatidylethanolamine (18:0/18:3(5Z,9Z,12Z)) + H2O  (cytosol)

13361. MNXR180862_c
   Pinolenyl-coa + L-2-Lysophosphatidylethanolamine <-> Phosphatidylethanolamine (18:0/18:3(5Z,9Z,12Z)) + CoA  (cytosol)

13362. MNXR180872_c
   Pinolenic acid (18:3(5Z,9Z,12Z)) + L-2-Lysophosphatidylethanolamine <-> Phosphatidylethanolamine (18:0/18:3(5Z,9Z,12Z)) + H2O  (cytosol)

13363. MNXR142615_c
   Coniferonyl-coa + 1-octadecanoyl-sn-glycero-3-phosphoethanolamine <-> Phosphatidylethanolamine (18:0/18:4(5Z,9Z,12Z,15Z)) + CoA  (cytosol)

13364. MNXR143301_c
   Coniferonic acid (18:4(5Z,9Z,12Z,15Z)) + 1-octadecanoyl-sn-glycero-3-phosphoethanolamine <-> Phosphatidylethanolamine (18:0/18:4(5Z,9Z,12Z,15Z)) + H2O  (cytosol)

13365. MNXR180863_c
   Coniferonyl-coa + L-2-Lysophosphatidylethanolamine <-> Phosphatidylethanolamine (18:0/18:4(5Z,9Z,12Z,15Z)) + CoA  (cytosol)

13366. MNXR180873_c
   Coniferonic acid (18:4(5Z,9Z,12Z,15Z)) + L-2-Lysophosphatidylethanolamine <-> Phosphatidylethanolamine (18:0/18:4(5Z,9Z,12Z,15Z)) + H2O  (cytosol)

13367. MNXR143196_c
   H(+) + glycerophosphatidylethanolamine + octadecanoate <-> 1-octadecanoyl-sn-glycero-3-phosphoethanolamine + H2O  (cytosol)

13368. MNXR143298_c
   (9Z)-octadecenoate + 1-octadecanoyl-sn-glycero-3-phosphoethanolamine <-> Phosphatidylethanolamine (18:0/18:1(9Z)) + H2O  (cytosol)

13369. MNXR159433_c
   (9Z)-octadecenoyl-CoA + 1-octadecanoyl-sn-glycero-3-phosphoethanolamine <-> Phosphatidylethanolamine (18:0/18:1(9Z)) + CoA  (cytosol)

13370. MNXR161334_c
   1,2-Diacyl-sn-glycerol(16:1(9Z)/20:5(5Z,8Z,11Z,14Z,17Z)) + Phosphatidylethanolamine (18:0/18:1(9Z)) <-> Triacylglycerol (16:1(9Z)/20:5(5Z,8Z,11Z,14Z,17Z)/18:1(9Z)) + 1-octadecanoyl-sn-glycero-3-phosphoethanolamine  (cytosol)

13371. MNXR154278_c
   1,2-Diacyl-sn-glycerol(16:1(9Z)/20:5(5Z,8Z,11Z,14Z,17Z)) + (9Z)-octadecenoyl-CoA <-> Triacylglycerol (16:1(9Z)/20:5(5Z,8Z,11Z,14Z,17Z)/18:1(9Z)) + CoA  (cytosol)

13372. MNXR161324_c
   1,2-Diacyl-sn-glycerol(16:1(9Z)/20:5(5Z,8Z,11Z,14Z,17Z)) + Phosphatidylcholine(14:0/18:1(9Z)) <-> 1-14:0-2-lysophosphatidylcholine + Triacylglycerol (16:1(9Z)/20:5(5Z,8Z,11Z,14Z,17Z)/18:1(9Z))  (cytosol)

13373. MNXR159285_c
   1-14:0-2-lysophosphatidylcholine + (9Z,12Z,15Z)-octadecatrienoyl-CoA <-> Phosphatidylcholine(14:0/18:3(9Z,12Z,15Z)) + CoA  (cytosol)

13374. MNXR160362_c
   2 NADH + Phosphatidylcholine(14:0/18:3(9Z,12Z,15Z)) + 2 Ferricytochrome b5 + O2 <-> Phosphatidylcholine(14:0/18:4(6Z,9Z,12Z,15Z)) + 2 Ferrocytochrome b5 + 2 NAD(+) + 2 H2O  (cytosol)

13375. MNXR160456_c
   2 NADH + Phosphatidylcholine(14:0/18:3(6Z,9Z,12Z)) + 2 Ferricytochrome b5 + O2 <-> Phosphatidylcholine(14:0/18:4(6Z,9Z,12Z,15Z)) + 2 Ferrocytochrome b5 + 2 NAD(+) + 2 H2O  (cytosol)

13376. MNXR160906_c
   1-14:0-2-lysophosphatidylcholine + all-cis-octadeca-6,9,12,15-tetraenoic acid <-> Phosphatidylcholine(14:0/18:4(6Z,9Z,12Z,15Z)) + H2O  (cytosol)

13377. MNXR153218_c
   octadecanoyl-CoA + 2 Ferrocytochrome b5 + O2 <-> 2 Ferricytochrome b5 + (9Z)-octadecenoyl-coa + 2 H2O  (cytosol)

13378. MNXR155211_c
   N-octadecanoylsphingosine + 2 Ferrocytochrome b5 + O2 <-> N-(octadecanoyl)-sphinga-4,8-dienine + 2 Ferricytochrome b5 + 2 H2O  (cytosol)

13379. MNXR155317_c
   (9Z)-octadecenoyl-CoA + 2 Ferricytochrome b5 + 2 H2O <-> Octadecanoyl-coa + 2 Ferrocytochrome b5 + O2  (cytosol)

13380. MNXR137196_c
   3-keto-C20-CoA + CO2 + CoA <-> malonyl-CoA + Octadecanoyl-coa  (cytosol)

13381. MNXR110312_c
   2 H(+) + acetyl-CoA + 2 malonyl-CoA <-> 2 CO2 + triacetate lactone + 3 CoA  (cytosol)

13382. MNXR148304_c
   H(+) + triacetate <-> triacetate lactone + H2O  (cytosol)

13383. MNXR148305_c
   H(+) + Triacetate <-> triacetate lactone + H2O  (cytosol)

13384. MNXR110403_c
   4 H(+) + 4 malonyl-CoA <-> (3,5-dihydroxyphenyl)acetyl-CoA + 4 CO2 + 3 CoA + H2O  (cytosol)

13385. MNXR134694_c
   3 malonyl-CoA <-> (3,5-dihydroxyphenyl)acetyl-CoA + H2O  (cytosol)

13386. MNXR110541_c
   malonyl-CoA + biochanin A 7-O-beta-D-glucoside <-> biochanin A 7-O-beta-D-glucoside 6''-O-malonate + CoA  (cytosol)

13387. MNXR121739_c
   H(+) + malonate + biochanin A 7-O-beta-D-glucoside <-> biochanin A 7-O-beta-D-glucoside 6''-O-malonate + H2O  (cytosol)

13388. MNXR176827_c
   malonyl-CoA + ATP + biochanin A 7-O-beta-D-glucoside + H2O <-> H(+) + diphosphate + biochanin A 7-O-beta-D-glucoside 6''-O-malonate + CoA + AMP  (cytosol)

13389. MNXR110544_c
   malonyl-CoA + pelargonidin 3-O-(6-O-[(E)-caffeoyl]-beta-D-glucoside) 5-O-beta-D-glucoside <-> CoA + 4'''-demalonylsalvianin  (cytosol)

13390. MNXR110545_c
   malonyl-CoA + 4'''-demalonylsalvianin <-> CoA + salvianin  (cytosol)

13391. MNXR110546_c
   2 H(+) + malonyl-CoA + pelargonidin 3-O-beta-D-glucoside <-> pelargonidin 3-O-(6-O-malonyl-beta-D-glucoside) + CoA  (cytosol)

13392. MNXR111467_c
   H(+) + malonyl-CoA + pelargonidin 3-O-(6-O-malonyl-beta-D-glucoside) <-> Pelargonidin 3-O-3'',6''-O-dimalonylglucoside + CoA  (cytosol)

13393. MNXR111312_c
   H(+) + malonyl-CoA + glycitin <-> malonylglycitin + CoA  (cytosol)

13394. MNXR111314_c
   H(+) + malonyl-CoA + daidzein 7-O-beta-D-glucoside <-> CoA + malonyldaidzin  (cytosol)

13395. MNXR121676_c
   2 H(+) + daidzein 7-O-beta-D-glucoside + malonate <-> malonyldaidzin + H2O  (cytosol)

13396. MNXR176781_c
   malonyl-CoA + daidzein 7-O-beta-D-glucoside + ATP + H2O <-> diphosphate + CoA + AMP + malonyldaidzin  (cytosol)

13397. MNXR111324_c
   H(+) + malonyl-CoA + ononin <-> CoA + formononetin 7-O-glucoside-6''-O-malonate  (cytosol)

13398. MNXR111325_c
   ononin <-> formononetin 7-O-glucoside-6''-O-malonate  (cytosol)

13399. MNXR121754_c
   2 H(+) + malonate + ononin <-> formononetin 7-O-glucoside-6''-O-malonate + H2O  (cytosol)

13400. MNXR176861_c
   malonyl-CoA + ATP + ononin + H2O <-> diphosphate + CoA + AMP + formononetin 7-O-glucoside-6''-O-malonate  (cytosol)

13401. MNXR111334_c
   H(+) + malonyl-CoA + (-)-Medicocarpin <-> Medicarpin 3-O-glucoside-6'-malonate + CoA  (cytosol)

13402. MNXR111335_c
   (-)-Medicocarpin <-> Medicarpin 3-O-glucoside-6'-malonate  (cytosol)

13403. MNXR121696_c
   2 H(+) + (-)-Medicocarpin + malonate <-> Medicarpin 3-O-glucoside-6'-malonate + H2O  (cytosol)

13404. MNXR176796_c
   malonyl-CoA + (-)-Medicocarpin + ATP + H2O <-> diphosphate + Medicarpin 3-O-glucoside-6'-malonate + CoA + AMP  (cytosol)

13405. MNXR111347_c
   H(+) + malonyl-CoA + Trifolirhizin <-> (-)-Maackiain-3-O-glucosyl-6''-O-malonate + CoA  (cytosol)

13406. MNXR111348_c
   (-)-Maackiain-3-O-glucosyl-6''-O-malonate <-> Trifolirhizin  (cytosol)

13407. MNXR111349_c
   Trifolirhizin <-> (-)-maackiain  (cytosol)

13408. MNXR118255_c
   (-)-maackiain + H2O <-> (3R,4R)-3-(6-hydroxy-1,3-benzodioxol-5-yl)-3,4-dihydro-2H-chromene-4,7-diol  (cytosol)

13409. MNXR120040_c
   7,2'-dihydroxy-4',5'-methylenedioxyisoflav-3-ene + H2O <-> (3R,4R)-3-(6-hydroxy-1,3-benzodioxol-5-yl)-3,4-dihydro-2H-chromene-4,7-diol  (cytosol)

13410. MNXR121684_c
   H(+) + (-)-Sophorol + NADPH <-> NADP(+) + (3R,4R)-3-(6-hydroxy-1,3-benzodioxol-5-yl)-3,4-dihydro-2H-chromene-4,7-diol  (cytosol)

13411. MNXR111821_c
   H(+) + tamoxifen + O2 + NADPH <-> tamoxifen N-oxide + NADP(+) + H2O  (cytosol)

13412. MNXR111822_c
   H(+) + tamoxifen + O2 + NADPH <-> NADP(+) + afimoxifene + H2O  (cytosol)

13413. MNXR111825_c
   H(+) + N-Desmethyltamoxifen + O2 + NADPH <-> NADP(+) + 4-Hydroxy-N-desmethyltamoxifen + H2O  (cytosol)

13414. MNXR111826_c
   alpha-Hydroxytamoxifen + NADP(+) + H2O <-> H(+) + tamoxifen + O2 + NADPH  (cytosol)

13415. MNXR111823_c
   tamoxifen <-> N-Desmethyltamoxifen  (cytosol)

13416. MNXR111827_c
   N,N-Didesmethyltamoxifen <-> N-Desmethyltamoxifen  (cytosol)

13417. MNXR111829_c
   H(+) + N-Desmethyltamoxifen + O2 + NADPH <-> NADP(+) + alpha-Hydroxy-N-desmethyltamoxifen + H2O  (cytosol)

13418. MNXR111830_c
   H(+) + cyclophosphamide + O2 + NADPH <-> 4-hydroxycyclophosphamide + NADP(+) + H2O  (cytosol)

13419. MNXR111832_c
   4-Ketocyclophosphamide <-> 4-hydroxycyclophosphamide  (cytosol)

13420. MNXR111855_c
   p-Hydroxyfelbamate + NADP(+) + H2O <-> H(+) + felbamate + O2 + NADPH  (cytosol)

13421. MNXR111856_c
   H(+) + felbamate + O2 + NADPH <-> NADP(+) + 2-Hydroxyfelbamate + H2O  (cytosol)

13422. MNXR111864_c
   H(+) + carbamazepine + O2 + NADPH <-> NADP(+) + carbamazepine-10,11-epoxide + H2O  (cytosol)

13423. MNXR111865_c
   H(+) + carbamazepine + O2 + NADPH <-> NADP(+) + 3-Hydroxycarbamazepine + H2O  (cytosol)

13424. MNXR111876_c
   H(+) + valproic acid + O2 + NADPH <-> NADP(+) + 4-Hydroxyvalproic acid + H2O  (cytosol)

13425. MNXR111877_c
   H(+) + valproic acid + O2 + NADPH <-> NADP(+) + 5-Hydroxyvalproic acid + H2O  (cytosol)

13426. MNXR111878_c
   H(+) + valproic acid + O2 + NADPH <-> NADP(+) + 3-Hydroxyvalproic acid + H2O  (cytosol)

13427. MNXR111886_c
   3-Oxovalproic acid <-> 3-Hydroxyvalproic acid  (cytosol)

13428. MNXR150210_c
   3-Hydroxyvalproic acid <-> 2-n-Propyl-2-pentenoic acid  (cytosol)

13429. MNXR111887_c
   valproic acid <-> 2-n-Propyl-2-pentenoic acid  (cytosol)

13430. MNXR150211_c
   3-Hydroxyvalproic acid <-> 2-n-Propyl-2-pentenoic acid + H2O  (cytosol)

13431. MNXR111905_c
   H(+) + Bis(glutathionyl)spermine disulfide + NADPH <-> NADP(+) + Bis(glutathionyl)spermine  (cytosol)

13432. MNXR111936_c
   H(+) + all-trans-retinoate + O2 + NADPH <-> NADP(+) + all-trans-5,6-epoxyretinoate + H2O  (cytosol)

13433. MNXR111987_c
   H(+) + NADPH + N-Demethylnarwedine <-> NADP(+) + Norgalanthamine  (cytosol)

13434. MNXR112043_c
   (6E)-8-hydroxygeraniol + 2 NADP(+) <-> 2 H(+) + (6E)-8-oxogeranial + 2 NADPH  (cytosol)

13435. MNXR107275_c
   (6E)-8-oxogeranial <-> Iridodial  (cytosol)

13436. MNXR109312_c
   Iridodial <-> Iridotrial  (cytosol)

13437. MNXR149114_c
   7-deoxyloganetin <-> Iridotrial  (cytosol)

13438. MNXR149115_c
   7-deoxyloganin <-> Iridotrial  (cytosol)

13439. MNXR163694_c
   2 [Reduced NADPH---hemoprotein reductase] + cis-trans-nepetalactol + 2 O2 <-> 2 [Oxidized NADPH---hemoprotein reductase] + Iridotrial + 3 H2O  (cytosol)

13440. MNXR139545_c
   [Reduced NADPH---hemoprotein reductase] + O2 + zeinoxanthin <-> [Oxidized NADPH---hemoprotein reductase] + lutein + H2O  (cytosol)

13441. MNXR139585_c
   9-ribosyl-trans-zeatin + [Oxidized NADPH---hemoprotein reductase] + H2O <-> N(6)-(Delta(2)-isopentenyl)adenosine + [Reduced NADPH---hemoprotein reductase] + O2  (cytosol)

13442. MNXR111650_c
   N(6)-(dimethylallyl)adenosine 5'-phosphate + H2O <-> N(6)-(Delta(2)-isopentenyl)adenosine + phosphate  (cytosol)

13443. MNXR121735_c
   adenosine + FADH2 + 3-methyl-2-butenal <-> H(+) + FAD + N(6)-(Delta(2)-isopentenyl)adenosine + H2O  (cytosol)

13444. MNXR140760_c
   9-ribosyl-trans-zeatin + a reduced unknown two electron carrier <-> N(6)-(Delta(2)-isopentenyl)adenosine + Acceptor + H2O  (cytosol)

13445. MNXR142288_c
   9-ribosyl-trans-zeatin <-> N(6)-(Delta(2)-isopentenyl)adenosine + H2O  (cytosol)

13446. MNXR150135_c
   D-ribose + N(6)-dimethylallyladenine <-> N(6)-(Delta(2)-isopentenyl)adenosine + H2O  (cytosol)

13447. MNXR173545_c
   9-ribosyl-trans-zeatin + Oxidized flavoprotein + H2O <-> N(6)-(Delta(2)-isopentenyl)adenosine + Reduced flavoprotein + O2  (cytosol)

13448. MNXR173547_c
   beta-D-ribofuranose + N(6)-dimethylallyladenine <-> N(6)-(Delta(2)-isopentenyl)adenosine + H2O  (cytosol)

13449. MNXR176806_c
   N(6)-(Delta(2)-isopentenyl)adenosine + H2O <-> N(6)-dimethylallyladenine + aldehydo-D-ribose  (cytosol)

13450. MNXR132857_c
   Reduced acceptor + 3-methyl-2-butenal + adenine <-> trans-2-coumarate + N(6)-dimethylallyladenine + H2O  (cytosol)

13451. MNXR131532_c
   trans-2-coumarate + ATP + CoA <-> diphosphate + 2-Coumaroyl-CoA + AMP  (cytosol)

13452. MNXR194984_c
   3 malonyl-CoA + 2-Coumaroyl-CoA <-> 5,7,2''-Trihydroxyflavanone + 3 CO2 + 4 CoA  (cytosol)

13453. MNXR194997_c
   Unknown + 3 CO2 + 4 CoA <-> 3 malonyl-CoA + 2-Coumaroyl-CoA  (cytosol)

13454. MNXR111350_c
   2 H(+) + malonyl-CoA + genistein 7-O-beta-D-glucoside <-> CoA + malonylgenistin  (cytosol)

13455. MNXR121679_c
   3 H(+) + malonate + genistein 7-O-beta-D-glucoside <-> malonylgenistin + H2O  (cytosol)

13456. MNXR176779_c
   H(+) + malonyl-CoA + ATP + genistein 7-O-beta-D-glucoside + H2O <-> diphosphate + CoA + AMP + malonylgenistin  (cytosol)

13457. MNXR111468_c
   H(+) + malonyl-CoA + cyanidin 3-O-(6-O-malonyl-beta-D-glucoside) <-> CoA + Cyanidin 3-O-3'',6''-O-dimalonylglucoside  (cytosol)

13458. MNXR111469_c
   4 H(+) + malonyl-CoA + delphinidin 3-O-(6''-O-malonyl)-beta-D-glucoside <-> Delphinidin 3-O-3'',6''-O-dimalonylglucoside + CoA  (cytosol)

13459. MNXR111521_c
   malonyl-CoA + delphinidin 3-O-beta-D-glucoside <-> H(+) + CoA + delphinidin 3-O-(6''-O-malonyl)-beta-D-glucoside  (cytosol)

13460. MNXR152507_c
   UDP + delphinidin 3-O-(6''-O-malonyl)-beta-D-glucoside-3'-O-beta-D-glucoside <-> UDP-alpha-D-glucose + delphinidin 3-O-(6''-O-malonyl)-beta-D-glucoside  (cytosol)

13461. MNXR152281_c
   H(+) + UDP + sucrose <-> UDP-alpha-D-glucose + D-fructose  (cytosol)

13462. MNXR152282_c
   H(+) + UDP + sucrose <-> keto-D-fructose + UDP-alpha-D-glucose  (cytosol)

13463. MNXR118735_c
   keto-D-fructose <-> beta-D-fructose  (cytosol)

13464. MNXR103491_c
   alpha-maltohexaose + H2O <-> alpha-maltopentaose + beta-D-fructose  (cytosol)

13465. MNXR101709_c
   alpha-maltopentaose + alpha,alpha-trehalose <-> Maltopentaosyltrehalose + H2O  (cytosol)

13466. MNXR101714_c
   alpha-maltoheptaose <-> Maltopentaosyltrehalose  (cytosol)

13467. MNXR101712_c
   alpha-maltopentaose <-> Maltotriosyltrehalose  (cytosol)

13468. MNXR101707_c
   alpha-maltotriose + alpha,alpha-trehalose <-> Maltotriosyltrehalose + H2O  (cytosol)

13469. MNXR136340_c
   alpha-maltopentaose <-> Amylose  (cytosol)

13470. MNXR135121_c
   Amylose <-> 4-alpha-D-(1,4-alpha-D-Glucanosyl)n trehalose  (cytosol)

13471. MNXR135130_c
   D-glucose + Amylose <-> Starch + H2O  (cytosol)

13472. MNXR135131_c
   Starch <-> Amylose  (cytosol)

13473. MNXR135407_c
   5 D-maltose + H2O <-> 5 D-glucose + Amylose  (cytosol)

13474. MNXR109971_c
   D-glucose + G00010 <-> G00171 + H2O  (cytosol)

13475. MNXR109970_c
   beta-D-glucose + G00171 <-> G00009 + H2O  (cytosol)

13476. MNXR179724_c
   glycan G00008 + Protein asparagine <-> C80 dolichol diphosphate + G00009  (cytosol)

13477. MNXR135449_c
   Protein asparagine <-> C80 dolichol diphosphate  (cytosol)

13478. MNXR136751_c
   C80 dolichol diphosphate <-> ditrans,polycis-pentaprenyl diphosphate  (cytosol)

13479. MNXR112247_c
   3 H(+) + (2Z,6E,10E)-geranylgeranyl diphosphate + isopentenyl diphosphate <-> diphosphate + ditrans,polycis-pentaprenyl diphosphate  (cytosol)

13480. MNXR112248_c
   diphosphate + ditrans,polycis-hexaprenyl diphosphate <-> ditrans,polycis-pentaprenyl diphosphate + isopentenyl diphosphate  (cytosol)

13481. MNXR142727_c
   Dehydrodolichol diphosphate, human uterine homolog + 10 H2O <-> ditrans,polycis-pentaprenyl diphosphate + 10 phosphate  (cytosol)

13482. MNXR142729_c
   Dehydrodolichol, human uterine homolog + 10 phosphate <-> ditrans,polycis-pentaprenyl diphosphate + 10 H2O  (cytosol)

13483. MNXR173436_c
   (2E,6E)-farnesyl diphosphate + isopentenyl diphosphate <-> diphosphate + ditrans,polycis-pentaprenyl diphosphate  (cytosol)

13484. MNXR180957_c
   (2Z,6E,10E)-geranylgeranyl diphosphate + 7 isopentenyl diphosphate <-> 7 diphosphate + ditrans,polycis-pentaprenyl diphosphate  (cytosol)

13485. MNXR180958_c
   2 NADH + ditrans,polycis-pentaprenyl diphosphate <-> C80 dolichol diphosphate + 2 NAD(+)  (cytosol)

13486. MNXR147122_c
   Dolichyl phosphate + phosphate <-> C80 dolichol diphosphate + H2O  (cytosol)

13487. MNXR147123_c
   H(+) + C80 dolichol phosphate + phosphate <-> C80 dolichol diphosphate + H2O  (cytosol)

13488. MNXR174203_c
   C80 dolichol diphosphate <-> C80 dolichol phosphate  (cytosol)

13489. MNXR121812_c
   H(+) + alpha-D-Man-(1->2)-alpha-D-Man-(1->2)-alpha-D-Man-(1->3)-[alpha-D-Man-(1->2)-alpha-D-Man-(1->3)-alpha-D-Man-(1->6)]-beta-D-Man-(1->4)-beta-D-GlcNAc-(1->4)-alpha-D-GlcNAc-diphosphodolichol + C80 dolichol phosphate <-> alpha-D-Man-(1->2)-alpha-D-Man-(1->2)-alpha-D-Man-(1->3)-[alpha-D-Man-(1->3)-alpha-D-Man-(1->6)]-beta-D-Man-(1->4)-beta-D-GlcNAc-(1->4)-alpha-D-GlcNAc-diphosphodolichol + a dolichyl beta-D-mannosyl phosphate  (cytosol)

13490. MNXR121813_c
   H(+) + alpha-D-Man-a-(1->2)-alpha-D-Man-(1->2)-alpha-D-Man-(1->3)-[alpha-D-Man-(1->2)-alpha-D-Man-(1->3)-[alpha-D-Man-(1->6)]-alpha-D-Man-(1->6)]-beta-D-Man-(1->4)-beta-D-GlcNAc-(1->4)-alpha-D-GlcNAc-diphosphodolichol + C80 dolichol phosphate <-> alpha-D-Man-(1->2)-alpha-D-Man-(1->2)-alpha-D-Man-(1->3)-[alpha-D-Man-(1->2)-alpha-D-Man-(1->3)-alpha-D-Man-(1->6)]-beta-D-Man-(1->4)-beta-D-GlcNAc-(1->4)-alpha-D-GlcNAc-diphosphodolichol + a dolichyl beta-D-mannosyl phosphate  (cytosol)

13491. MNXR180165_c
   GDP + a dolichyl beta-D-mannosyl phosphate <-> GDP-alpha-D-mannose + Dolichyl phosphate  (cytosol)

13492. MNXR157927_c
   N-acetyl-alpha-D-galactosaminyl-diphospho-ditrans,octacis-undecaprenol + UDP-N-acetyl-alpha-D-galactosamine + GDP-alpha-D-mannose + 2 GDP-beta-L-fucose <-> Cytoplasmic O antigen group O:16 repeat unit on undecaprenyl diphosphate carrier + UDP + 3 GDP  (cytosol)

13493. MNXR159847_c
   Periplasmic O antigen group O:16 polysaccharide with a short chain length (15 repeat units) + 4 undecaprenyl diphosphate <-> 5 Cytoplasmic O antigen group O:16 repeat unit on undecaprenyl diphosphate carrier  (cytosol)

13494. MNXR157929_c
   N-acetyl-alpha-D-galactosaminyl-diphospho-ditrans,octacis-undecaprenol + 3 GDP-alpha-D-mannose <-> Periplasmic O antigen group O:18 repeat unit on undecaprenyl diphosphate carrier + 3 GDP  (cytosol)

13495. MNXR159861_c
   Periplasmic O antigen group O:18 polysaccharide with a short chain length (15 repeat units) + 4 undecaprenyl diphosphate <-> 5 Periplasmic O antigen group O:18 repeat unit on undecaprenyl diphosphate carrier  (cytosol)

13496. MNXR157936_c
   N-acetyl-alpha-D-galactosaminyl-diphospho-ditrans,octacis-undecaprenol + UDP-N-acetyl-beta-L-quinovosamine + GDP-alpha-D-mannose + GDP-beta-L-fucose <-> Periplasmic O antigen group O:39 repeat unit on undecaprenyl diphosphate carrier + UDP + 2 GDP  (cytosol)

13497. MNXR159923_c
   Periplasmic O antigen group O:39 polysaccharide with a short chain length (15 repeat units) + 4 undecaprenyl diphosphate <-> 5 Periplasmic O antigen group O:39 repeat unit on undecaprenyl diphosphate carrier  (cytosol)

13498. MNXR157938_c
   Periplasmic O antigen group O:41 polysaccharide with a short chain length (15 repeat units) + UDP + GDP + dTDP <-> UDP-N-acetyl-beta-L-quinovosamine + N-acetyl-alpha-D-glucosaminyl-di-trans,octa-cis-undecaprenyl diphosphate + GDP-alpha-D-mannose + dTDP-alpha-D-glucose  (cytosol)

13499. MNXR157952_c
   Cytoplasmic O antigen group O:58 repeat unit on undecaprenyl diphosphate carrier + 3 UDP <-> 2 UDP-N-acetyl-beta-L-quinovosamine + N-acetyl-alpha-D-glucosaminyl-di-trans,octa-cis-undecaprenyl diphosphate + UDP-N-acetyl-alpha-D-glucosamine  (cytosol)

13500. MNXR163187_c
   UDP-N-acetyl-beta-L-quinovosamine <-> UDP-N-acetyl-beta-L-rhamnosamine  (cytosol)

13501. MNXR163192_c
   NADH + UDP-2-acetamido-2,6-dideoxy-beta-L-lyxo-4-hexulose <-> UDP-N-acetyl-beta-L-rhamnosamine + NAD(+)  (cytosol)

13502. MNXR163193_c
   UDP-2-acetamido-2,6-dideoxy-beta-L-lyxo-4-hexulose + NADPH <-> UDP-N-acetyl-beta-L-rhamnosamine + NADP(+)  (cytosol)

13503. MNXR112053_c
   H(+) + gamma-Coniceine + NADPH <-> NADP(+) + (+)-coniine  (cytosol)

13504. MNXR112092_c
   H(+) + betaine aldehyde + NADPH <-> NADP(+) + choline  (cytosol)

13505. MNXR112095_c
   H(+) + Cinchoninone + NADPH <-> NADP(+) + Cinchonidine  (cytosol)

13506. MNXR112097_c
   H(+) + Cinchonidinone + NADPH <-> NADP(+) + Cinchonidine  (cytosol)

13507. MNXR112105_c
   H(+) + D-erythrulose + NADPH <-> NADP(+) + D-threitol  (cytosol)

13508. MNXR112169_c
   H(+) + (Z)-phenylacetaldehyde oxime + O2 + L-cysteine + NADPH <-> NADP(+) + S-(Phenylacetothiohydroximoyl)-L-cysteine + 2 H2O  (cytosol)

13509. MNXR113991_c
   H(+) + (E)-phenylacetaldehyde oxime + O2 + L-cysteine + NADPH <-> NADP(+) + S-(Phenylacetothiohydroximoyl)-L-cysteine + 2 H2O  (cytosol)

13510. MNXR139628_c
   H(+) + pyruvate + (Z)-2-phenyl-1-thioacetohydroximate + NH4(+) <-> S-(Phenylacetothiohydroximoyl)-L-cysteine + H2O  (cytosol)

13511. MNXR176820_c
   (Z)-phenylacetaldehyde oxime + O2 + L-cysteine + 2 NADPH <-> 2 NADP(+) + S-(Phenylacetothiohydroximoyl)-L-cysteine + 2 H2O  (cytosol)

13512. MNXR184511_c
   (Z)-1-(glycyl-L-cystein-S-yl)-2-phenylacetohydroximate + H2O <-> glycine + S-(Phenylacetothiohydroximoyl)-L-cysteine  (cytosol)

13513. MNXR117613_c
   S-substituted gamma-glutamyl-L-cysteine + glycine <-> an S-substituted glutathione + H2O  (cytosol)

13514. MNXR148455_c
   an S-substituted L-cysteinylglycine + L-glutamate <-> an S-substituted glutathione + H2O  (cytosol)

13515. MNXR150308_c
   glutathione + Nitrile <-> hydrogen cyanide + an S-substituted glutathione  (cytosol)

13516. MNXR107660_c
   4-hydroxybenzaldehyde + hydrogen cyanide <-> (S)-4-hydroxymandelonitrile  (cytosol)

13517. MNXR113420_c
   beta-D-glucose + (S)-4-hydroxymandelonitrile <-> dhurrin + H2O  (cytosol)

13518. MNXR122882_c
   D-glucose + (S)-4-hydroxymandelonitrile <-> dhurrin + H2O  (cytosol)

13519. MNXR131828_c
   D-glucose + 4-hydroxymandelonitrile <-> dhurrin + H2O  (cytosol)

13520. MNXR152383_c
   H(+) + UDP + dhurrin <-> UDP-alpha-D-glucose + (S)-4-hydroxymandelonitrile  (cytosol)

13521. MNXR152286_c
   H(+) + UDP + dolichyl beta-D-glucosyl phosphate <-> UDP-alpha-D-glucose + dolichyl phosphate  (cytosol)

13522. MNXR152287_c
   UDP + a dolichyl beta-D-glucosyl phosphate <-> UDP-alpha-D-glucose + C80 dolichol phosphate  (cytosol)

13523. MNXR152288_c
   UDP + Dolichyl beta-D-glucosyl phosphate, human uterine homolog <-> H(+) + UDP-alpha-D-glucose + Dolichol phosphate, human uterine homolog  (cytosol)

13524. MNXR152289_c
   UDP + Dolichyl beta-D-glucosyl phosphate <-> UDP-alpha-D-glucose + Dolichyl phosphate  (cytosol)

13525. MNXR152290_c
   H(+) + UDP + Phenyl beta-D-glucopyranoside <-> UDP-alpha-D-glucose + phenol  (cytosol)

13526. MNXR152307_c
   UDP + D-glucosyllipopolysaccharide <-> UDP-alpha-D-glucose + Lipopolysaccharide  (cytosol)

13527. MNXR152308_c
   UDP + D-glucosyllipopolysaccharide <-> UDP-alpha-D-glucose + Lipopolysaccharide  (cytosol)

13528. MNXR152309_c
   UDP + D-glucosyllipopolysaccharide <-> UDP-alpha-D-glucose + LPS  (cytosol)

13529. MNXR152310_c
   UDP + alpha-D-glucosyllipopolysaccharide <-> UDP-alpha-D-glucose + Lipopolysaccharide  (cytosol)

13530. MNXR152311_c
   UDP + alpha-D-glucosyllipopolysaccharide <-> UDP-alpha-D-glucose + LPS  (cytosol)

13531. MNXR152312_c
   H(+) + UDP + Sterol 3-beta-D-glucoside <-> UDP-alpha-D-glucose + 3beta-Hydroxysterol  (cytosol)

13532. MNXR152313_c
   UDP + a sterol 3-beta-D-glucoside <-> UDP-alpha-D-glucose + a sterol  (cytosol)

13533. MNXR152316_c
   UDP + quercetin 3-O-beta-D-glucofuranoside <-> UDP-alpha-D-glucose + quercetin  (cytosol)

13534. MNXR152317_c
   UDP + 1-O-(trans-sinapoyl)-beta-D-glucose <-> UDP-alpha-D-glucose + E-sinapate  (cytosol)

13535. MNXR152319_c
   H(+) + UDP + N-D-Glucosylarylamine <-> UDP-alpha-D-glucose + aniline  (cytosol)

13536. MNXR152321_c
   UDP + a 1,2-diacyl-3-O-(beta-D-glucopyranosyl)-sn-glycerol <-> UDP-alpha-D-glucose + 1,2-Diacyl-sn-glycerol  (cytosol)

13537. MNXR152322_c
   UDP + a 1,2-diacyl-3-O-(beta-D-glucopyranosyl)-sn-glycerol <-> UDP-alpha-D-glucose + a 1,2-diacyl-sn-glycerol  (cytosol)

13538. MNXR152323_c
   UDP + Glcbeta1->3acyl2Gro <-> UDP-alpha-D-glucose + 1,2-Diacyl-sn-glycerol  (cytosol)

13539. MNXR152326_c
   UDP + beta-D-Glucosylpoly(ribitol phosphate) <-> UDP-alpha-D-glucose + Poly(ribitol phosphate)  (cytosol)

13540. MNXR152328_c
   UDP + beta-D-Glucosylpoly(ribitol phosphate) <-> UDP-alpha-D-glucose + (Ribitol phosphate)n  (cytosol)

13541. MNXR152331_c
   H(+) + UDP + (2S)-naringenin 7-O-beta-D-glucoside <-> UDP-alpha-D-glucose + (2S)-naringenin  (cytosol)

13542. MNXR152333_c
   H(+) + UDP + genistein 7-O-beta-D-glucoside <-> UDP-alpha-D-glucose + genistein  (cytosol)

13543. MNXR152336_c
   H(+) + UDP + 4-O-(beta-D-glucosyl)-trans-4-coumarate <-> UDP-alpha-D-glucose + (E)-4-coumarate  (cytosol)

13544. MNXR152342_c
   UDP + (Z)-desulfoglucotropeolin <-> UDP-alpha-D-glucose + (Z)-2-phenyl-1-thioacetohydroximate  (cytosol)

13545. MNXR152345_c
   H(+) + UDP + Flavonol 3-O-beta-D-glucoside <-> UDP-alpha-D-glucose + flavonol  (cytosol)

13546. MNXR152347_c
   H(+) + UDP + apigenin 7-O-beta-D-glucoside <-> UDP-alpha-D-glucose + apigenin  (cytosol)

13547. MNXR152352_c
   H(+) + UDP + linamarin <-> UDP-alpha-D-glucose + 2-hydroxy-2-methylpropanenitrile  (cytosol)

13548. MNXR152354_c
   UDP + alpha-D-Glucosylglycogenin <-> UDP-alpha-D-glucose + Glycogenin  (cytosol)

13549. MNXR152359_c
   UDP + an anthocyanidin 3-O-beta-D-glucoside <-> UDP-alpha-D-glucose + an anthocyanidin  (cytosol)

13550. MNXR152360_c
   UDP + Anthocyanidin-3-O-D-glucoside <-> UDP-alpha-D-glucose + an anthocyanidin  (cytosol)

13551. MNXR152365_c
   UDP + O-alpha-D-glucosyl poly(glycerol phosphate) macromolecule <-> 2 H(+) + UDP-alpha-D-glucose + poly(glycerol phosphate) anion macromolecule  (cytosol)

13552. MNXR152366_c
   UDP + alpha-D-Glucosylpoly(glycerol phosphate) <-> UDP-alpha-D-glucose + (Glycerophosphate)n  (cytosol)

13553. MNXR152372_c
   H(+) + UDP + glucosyloxyanthraquinone <-> UDP-alpha-D-glucose + 1-hydroxyanthraquinone  (cytosol)

13554. MNXR152387_c
   UDP + a 1,2-diacyl-3-O-[beta-D-glucopyranosyl-(1->6)-O-beta-D-glucopyranosyl]-sn-glycerol <-> UDP-alpha-D-glucose + a 1,2-diacyl-3-O-(beta-D-glucopyranosyl)-sn-glycerol  (cytosol)

13555. MNXR152388_c
   UDP + a 1,2-diacyl-3-O-(beta-D-Glc-(1->6)-beta-D-Glc)-sn-glycerol <-> UDP-alpha-D-glucose + a 1,2-diacyl-3-O-(beta-D-glucopyranosyl)-sn-glycerol  (cytosol)

13556. MNXR152389_c
   UDP + a 1,2-diacyl-3-O-(beta-D-Glc-(1->6)-beta-D-Glc)-sn-glycerol <-> UDP-alpha-D-glucose + Glcbeta1->3acyl2Gro  (cytosol)

13557. MNXR152390_c
   UDP + 1,2-D-Glucosyl-5-D-(galactosyloxy)-L-lysine-procollagen <-> UDP-alpha-D-glucose + 5-(D-Galactosyloxy)-L-lysine-procollagen  (cytosol)

13558. MNXR152403_c
   UDP + Cyanoglycoside <-> UDP-alpha-D-glucose + Cyanohydrin  (cytosol)

13559. MNXR152404_c
   UDP + Cyanoglycoside <-> UDP-alpha-D-glucose + Cyanohydrin  (cytosol)

13560. MNXR152405_c
   H(+) + UDP + Salidroside <-> UDP-alpha-D-glucose + 2-(4-hydroxyphenyl)ethanol  (cytosol)

13561. MNXR152407_c
   UDP + a 1,2-diacyl-3-O-(alpha-D-glucopyranosyl(1->2)-O-alpha-D-glucopyranosyl)-sn-glycerol <-> UDP-alpha-D-glucose + a 1,2-diacyl-3-O-(alpha-D-glucopyranosyl)-sn-glycerol  (cytosol)

13562. MNXR152408_c
   UDP + 1,2-diacyl-3-O-[alpha-D-glucosyl-(1-> 2)-alpha-D-glucosyl]-sn-glycerol <-> UDP-alpha-D-glucose + a 1,2-diacyl-3-O-(alpha-D-glucopyranosyl)-sn-glycerol  (cytosol)

13563. MNXR152409_c
   UDP + Glcalpha1->2Glcalpha1->3acyl2Gro <-> UDP-alpha-D-glucose + 1,2-Diacyl-3-O-(alpha-D-glucopyranosyl)-sn-glycerol  (cytosol)

13564. MNXR152419_c
   UDP + pelargonidin 3-O-beta-D-glucoside <-> UDP-alpha-D-glucose + pelargonidin  (cytosol)

13565. MNXR152421_c
   H(+) + UDP + cyanidin 3-O-beta-D-glucoside <-> UDP-alpha-D-glucose + cyanidin  (cytosol)

13566. MNXR152423_c
   UDP + delphinidin 3-O-beta-D-glucoside <-> UDP-alpha-D-glucose + delphinidin  (cytosol)

13567. MNXR152425_c
   UDP + cyanidin 3,5-di-O-beta-D-glucoside <-> UDP-alpha-D-glucose + cyanidin 3-O-beta-D-glucoside  (cytosol)

13568. MNXR152427_c
   H(+) + NADH + UDP-3-oxo-alpha-D-glucose <-> UDP-alpha-D-glucose + NAD(+)  (cytosol)

13569. MNXR152429_c
   H(+) + UDP + biochanin A 7-O-beta-D-glucoside <-> UDP-alpha-D-glucose + biochanin A  (cytosol)

13570. MNXR152433_c
   H(+) + UDP + pelargonidin-3-O-rutinoside-5-O-beta-D-glucoside <-> UDP-alpha-D-glucose + pelargonidin 3-O-rutinoside  (cytosol)

13571. MNXR152434_c
   H(+) + UDP + pelargonidin 3-O-rutinoside 5-O-beta-D-glucoside <-> UDP-alpha-D-glucose + pelargonidin 3-O-rutinoside  (cytosol)

13572. MNXR152436_c
   H(+) + UDP + kaempferol 3-O-beta-D-glucosyl-(1->2)-beta-D-glucoside <-> UDP-alpha-D-glucose + kaempferol 3-O-beta-D-glucoside  (cytosol)

13573. MNXR152438_c
   H(+) + UDP + kaempferol 3-O-beta-D-glucosyl-(1->2)-beta-D-glucosyl-(1->2)-beta-D-glucoside <-> UDP-alpha-D-glucose + kaempferol 3-O-beta-D-glucosyl-(1->2)-beta-D-glucoside  (cytosol)

13574. MNXR152440_c
   UDP + quercetin 7-O-beta-D-glucoside <-> UDP-alpha-D-glucose + quercetin  (cytosol)

13575. MNXR152441_c
   UDP + Quercimeritrin <-> UDP-alpha-D-glucose + quercetin  (cytosol)

13576. MNXR152442_c
   H(+) + UDP + quercetin 3-O-beta-D-glucosyl-(1->2)-beta-D-glucoside <-> UDP-alpha-D-glucose + quercetin 3-O-beta-D-glucoside  (cytosol)

13577. MNXR152443_c
   2 H(+) + UDP + quercetin 3-O-beta-D-glucosyl-(1->2)-beta-D-glucoside <-> UDP-alpha-D-glucose + quercetin 3-O-beta-D-glucofuranoside  (cytosol)

13578. MNXR152444_c
   UDP + quercetin 3-O-beta-D-glucosyl-(1->2)-beta-D-glucosyl-(1->2)-beta-D-glucoside <-> UDP-alpha-D-glucose + quercetin 3-O-beta-D-glucosyl-(1->2)-beta-D-glucoside  (cytosol)

13579. MNXR152448_c
   H(+) + UDP + cyanidin 3-O-rutinoside 5-O-beta-D-glucoside <-> cyanidin 3-O-rutinoside + UDP-alpha-D-glucose  (cytosol)

13580. MNXR111483_c
   cyanidin 3-O-rutinoside <-> Cyanidin-3-(p-coumaroyl)-rutinoside-5-glucoside  (cytosol)

13581. MNXR111484_c
   Peonidin-3-(p-coumaroyl)-rutinoside-5-glucoside <-> Cyanidin-3-(p-coumaroyl)-rutinoside-5-glucoside  (cytosol)

13582. MNXR152457_c
   H(+) + UDP + trans-zeatin-O-glucoside <-> UDP-alpha-D-glucose + trans-zeatin  (cytosol)

13583. MNXR152458_c
   H(+) + UDP + O-beta-D-glucosyl-cis-zeatin <-> UDP-alpha-D-glucose + cis-zeatin  (cytosol)

13584. MNXR152461_c
   UDP + Anthocyanin 3'-O-beta-D-glucoside <-> UDP-alpha-D-glucose + flavylium  (cytosol)

13585. MNXR152463_c
   UDP + isoflavone 7-O-beta-D-glucoside <-> UDP-alpha-D-glucose + isoflavone  (cytosol)

13586. MNXR152464_c
   UDP + an isoflavone-7-O-beta-D-glucoside <-> UDP-alpha-D-glucose + an isoflavone  (cytosol)

13587. MNXR152466_c
   UDP + flavanone 7-O-beta-D-glucoside <-> UDP-alpha-D-glucose + (2S)-flavanone  (cytosol)

13588. MNXR152467_c
   UDP + flavanone 7-O-beta-D-glucoside <-> UDP-alpha-D-glucose + a flavanone  (cytosol)

13589. MNXR152469_c
   UDP + Flavonol 7-O-beta-D-glucoside <-> UDP-alpha-D-glucose + flavonol  (cytosol)

13590. MNXR152476_c
   UDP + beta-D-glucopyranosyl cis-(+)-abscisate <-> UDP-alpha-D-glucose + 2-cis-(+)-abscisate  (cytosol)

13591. MNXR152480_c
   H(+) + UDP + glycitin <-> UDP-alpha-D-glucose + glycitein  (cytosol)

13592. MNXR152482_c
   UDP + daidzein 7-O-beta-D-glucoside <-> UDP-alpha-D-glucose + daidzein  (cytosol)

13593. MNXR152484_c
   UDP + ononin <-> UDP-alpha-D-glucose + formononetin  (cytosol)

13594. MNXR152488_c
   H(+) + UDP + (-)-Medicocarpin <-> UDP-alpha-D-glucose + (-)-medicarpin  (cytosol)

13595. MNXR152490_c
   H(+) + UDP + Trifolirhizin <-> UDP-alpha-D-glucose + (-)-maackiain  (cytosol)

13596. MNXR152492_c
   UDP + pelargonin <-> UDP-alpha-D-glucose + pelargonidin 3-O-beta-D-glucoside  (cytosol)

13597. MNXR152494_c
   2 H(+) + UDP + pelargonidin 3-O-(6-O-[(E)-caffeoyl]-beta-D-glucoside) 5-O-beta-D-glucoside <-> UDP-alpha-D-glucose + Pelargonidin 3-O-(6-caffeoyl-beta-D-glucoside)  (cytosol)

13598. MNXR152496_c
   UDP + pelargonidin 3-O-sophoroside <-> UDP-alpha-D-glucose + pelargonidin 3-O-beta-D-glucoside  (cytosol)

13599. MNXR152497_c
   H(+) + UDP + Pelargonidin 3-O-sophoroside <-> UDP-alpha-D-glucose + pelargonidin 3-O-beta-D-glucoside  (cytosol)

13600. MNXR152498_c
   UDP + Cyanidin 3-O-sophoroside <-> H(+) + UDP-alpha-D-glucose + cyanidin 3-O-beta-D-glucoside  (cytosol)

13601. MNXR152500_c
   UDP + Delphinidin 3-O-sophoroside <-> UDP-alpha-D-glucose + delphinidin 3-O-beta-D-glucoside  (cytosol)

13602. MNXR152501_c
   H(+) + UDP + delphinidin 3-O-sophoroside <-> UDP-alpha-D-glucose + delphinidin 3-O-beta-D-glucoside  (cytosol)

13603. MNXR152505_c
   H(+) + UDP + delphinidin 3,5-bis-O-beta-D-glucoside <-> UDP-alpha-D-glucose + delphinidin 3-O-beta-D-glucoside  (cytosol)

13604. MNXR152511_c
   UDP + phlorizin chalcone <-> UDP-alpha-D-glucose + 2',4,4',6'-tetrahydroxychalcone  (cytosol)

13605. MNXR152513_c
   H(+) + UDP + (2S)-hesperetin 7-O-beta-D-glucoside <-> UDP-alpha-D-glucose + (2S)-hesperetin  (cytosol)

13606. MNXR152518_c
   H(+) + UDP + trans-Zeatin-7-beta-D-glucoside <-> UDP-alpha-D-glucose + trans-zeatin  (cytosol)

13607. MNXR152519_c
   H(+) + UDP + cis-zeatin-7-N-glucoside <-> UDP-alpha-D-glucose + cis-zeatin  (cytosol)

13608. MNXR152522_c
   H(+) + UDP + Dihydrozeatin-O-glucoside <-> UDP-alpha-D-glucose + Dihydrozeatin  (cytosol)

13609. MNXR152523_c
   H(+) + UDP + dihydrozeatin-O-glucoside <-> UDP-alpha-D-glucose + Dihydrozeatin  (cytosol)

13610. MNXR152527_c
   UDP + (Z)-indolylmethyl desulfoglucosinolate <-> UDP-alpha-D-glucose + (E)-2-(1H-indol-3-yl)-1-thioacetohydroximate  (cytosol)

13611. MNXR152528_c
   UDP + desulfoglucobrassicin <-> UDP-alpha-D-glucose + (E)-2-(1H-indol-3-yl)-1-thioacetohydroximate  (cytosol)

13612. MNXR152530_c
   UDP + N6-Alkylaminopurine-9-beta-D-glucoside <-> UDP-alpha-D-glucose + an N(6)-alkylaminopurine  (cytosol)

13613. MNXR152532_c
   H(+) + UDP + 4-O-(beta-D-glucosyl)-trans-sinapate <-> UDP-alpha-D-glucose + E-sinapate  (cytosol)

13614. MNXR152534_c
   UDP + 1-O-(trans-4-coumaroyl)-beta-D-glucose <-> UDP-alpha-D-glucose + (E)-4-coumarate  (cytosol)

13615. MNXR152536_c
   H(+) + UDP + p-Hydroxybenzyldesulphoglucosinolate <-> UDP-alpha-D-glucose + p-Hydroxyphenylacetothiohydroximate  (cytosol)

13616. MNXR152538_c
   H(+) + UDP + 3-Methylthiopropyl-desulfoglucosinolate <-> UDP-alpha-D-glucose + 4-Methylthiobutylthiohydroximate  (cytosol)

13617. MNXR152540_c
   UDP + desulfo-Glucosinolate <-> UDP-alpha-D-glucose + thiohydroximic acid  (cytosol)

13618. MNXR152542_c
   H(+) + UDP + Curcumin monoglucoside <-> UDP-alpha-D-glucose + Curcumin  (cytosol)

13619. MNXR152547_c
   H(+) + UDP + cyclodopa 5-beta-D-glucoside <-> UDP-alpha-D-glucose + leucodopachrome  (cytosol)

13620. MNXR152551_c
   H(+) + UDP + Gomphrenin-I <-> UDP-alpha-D-glucose + Betanidin  (cytosol)

13621. MNXR152553_c
   UDP + 1-O-[(E)-feruloyl]-beta-D-glucose <-> UDP-alpha-D-glucose + (E)-ferulate  (cytosol)

13622. MNXR152555_c
   2 H(+) + UDP + glucosyl-limonin <-> UDP-alpha-D-glucose + Limonoate A-ring-lactone  (cytosol)

13623. MNXR152557_c
   UDP + an anthocyanidin 3-O-sophoroside <-> UDP-alpha-D-glucose + an anthocyanidin-3-O-beta-D-glucoside  (cytosol)

13624. MNXR152558_c
   UDP + an anthocyanidin 3-O-sophoroside <-> UDP-alpha-D-glucose + an anthocyanidin 3-O-beta-D-glucoside  (cytosol)

13625. MNXR152559_c
   UDP + an anthocyanidin 5-O-beta-D-glucoside 3-O-beta-D-sambubioside <-> UDP-alpha-D-glucose + an anthocyanidin 3-O-beta-D-sambubioside  (cytosol)

13626. MNXR152560_c
   UDP + an anthocyanidin 5-O-beta-D-glucoside 3-O-beta-D-sambubioside <-> UDP-alpha-D-glucose + an anthocyanidin 3-O-beta-D-sambubioside  (cytosol)

13627. MNXR152561_c
   UDP + a 1,2-diacyl-3-O-(alpha-D-glucopyranosyl)-sn-glycerol <-> UDP-alpha-D-glucose + 1,2-Diacyl-sn-glycerol  (cytosol)

13628. MNXR152562_c
   UDP + a 1,2-diacyl-3-O-(alpha-D-glucopyranosyl)-sn-glycerol <-> UDP-alpha-D-glucose + a 1,2-diacyl-sn-glycerol  (cytosol)

13629. MNXR152572_c
   H(+) + UDP + (2E)-3,7-Dimethyl-2,6-octadien-1-yl beta-D-glucopyranoside <-> UDP-alpha-D-glucose + (2E)-geraniol  (cytosol)

13630. MNXR153772_c
   3-D-glucosyl-1,2-Diacylglycerol (n-C16) + UDP <-> UDP-alpha-D-glucose + 1,2-dihexadecanoyl-sn-glycerol  (cytosol)

13631. MNXR153773_c
   3-D-glucosyl-1,2-Diacylglycerol (n-C16 1) + UDP <-> UDP-alpha-D-glucose + 1,2-Diacyl-sn-glycerol (dihexadec-9-enoyl, n-C16:1)  (cytosol)

13632. MNXR153774_c
   3-D-glucosyl-1,2-Diacylglycerol (n-C18 0) + UDP <-> UDP-alpha-D-glucose + 1,2-Diacyl-sn-glycerol (dioctadecanoyl, n-C18:0)  (cytosol)

13633. MNXR153775_c
   3-D-glucosyl-1,2-Diacylglycerol (n-C18 1) + UDP <-> UDP-alpha-D-glucose + 1,2-Diacyl-sn-glycerol (dioctadec-11-enoyl, n-C18:1)  (cytosol)

13634. MNXR153776_c
   3-D-glucosyl-1,2-Diacylglycerol (n-C18 1) + UDP <-> UDP-alpha-D-glucose + 1,2-Diacyl-sn-glycerol (dioctadec-9-enoyl, n-C18 1)  (cytosol)

13635. MNXR153777_c
   3-D-glucosyl-1,2-Diacylglycerol (n-C18 2) + UDP <-> UDP-alpha-D-glucose + 1,2-Diacyl-sn-glycerol (dioctadec-9-12-dienoyl, n-C18 2)  (cytosol)

13636. MNXR153778_c
   3-D-glucosyl-1,2-Diacylglycerol (n-C18 3) + UDP <-> UDP-alpha-D-glucose + 1,2-Diacyl-sn-glycerol (dioctadec-6-9-12-trienoyl, n-C18 3)  (cytosol)

13637. MNXR153779_c
   3-D-glucosyl-1,2-Diacylglycerol (n-C18 3) + UDP <-> UDP-alpha-D-glucose + 1,2-Diacyl-sn-glycerol (dioctadec-9-12-15-trienoyl, n-C18 3)  (cytosol)

13638. MNXR153780_c
   3-D-glucosyl-1,2-Diacylglycerol (n-C18 4) + UDP <-> UDP-alpha-D-glucose + 1,2-Diacyl-sn-glycerol (dioctadec-6-9-12-15-tetraenoyl, n-C18 4)  (cytosol)

13639. MNXR154838_c
   Beta-1,3-glucan + UDP <-> UDP-alpha-D-glucose + D-glucopyranose 1-phosphate  (cytosol)

13640. MNXR155194_c
   Cellulose (beta-1,4-glucan) + UDP + H2O <-> UDP-alpha-D-glucose + D-glucose  (cytosol)